A KEGG organism pathway
Organism: Bacillus velezensis FZB42 (Prokaryotes > Bacteria > Bacilli > Bacillus)
The steps and any description are KEGG's general ones. This genome's genes are matched to them by orthology.

## Reactions
Chloroacetaldehyde => Chloroacetic acid. Chloroacetaldehyde + NAD+ + H2O <=> Chloroacetic acid + NADH + H+ (R05286, EC 1.2.1.3). Catalysed by aldehyde dehydrogenase (NAD+): RBAM_019060, RBAM_026600, RBAM_036890.
Chloroacetic acid => Glycolate. Chloroacetic acid + H2O <=> Glycolate + Hydrochloric acid (R05287, EC 3.8.1.2). Catalysed by 2-haloacid dehalogenase: RBAM_002470.
trans-3-Chloro-2-propene-1-ol => trans-3-Chloroallyl aldehyde. trans-3-Chloro-2-propene-1-ol + NAD+ <=> trans-3-Chloroallyl aldehyde + NADH + H+ (R05233, EC 1.1.1.1). Catalysed by S-(hydroxymethyl)glutathione dehydrogenase / alcohol dehydrogenase: RBAM_003560, RBAM_005890; alcohol dehydrogenase, propanol-preferring: adhP (RBAM_017440).
trans-3-Chloroallyl aldehyde => trans-3-Chloroacrylic acid. trans-3-Chloroallyl aldehyde + H2O <=> trans-3-Chloroacrylic acid + 2 H+ (R05237, EC 1.2.1.3). Catalysed by aldehyde dehydrogenase (NAD+): RBAM_019060, RBAM_026600, RBAM_036890.
cis-3-Chloro-2-propene-1-ol => cis-3-Chloroallyl aldehyde. cis-3-Chloro-2-propene-1-ol + NAD+ <=> cis-3-Chloroallyl aldehyde + NADH + H+ (R05234, EC 1.1.1.1). Catalysed by S-(hydroxymethyl)glutathione dehydrogenase / alcohol dehydrogenase: RBAM_003560, RBAM_005890; alcohol dehydrogenase, propanol-preferring: adhP.
cis-3-Chloroallyl aldehyde => cis-3-Chloroacrylic acid. cis-3-Chloroallyl aldehyde + H2O <=> cis-3-Chloroacrylic acid + 2 H+ (R05238, EC 1.2.1.3). Catalysed by aldehyde dehydrogenase (NAD+): RBAM_019060, RBAM_026600, RBAM_036890.

This pathway is Chloroalkane and chloroalkene degradation - Bacillus velezensis FZB42.
KEGG pathway bay00625
Class: Metabolism > Xenobiotics biodegradation and metabolism
